One subsystem of 1196166.3 (emmamglass/PATHGENN), a genome-scale metabolic model of Listeria monocytogenes serotype 1/2a str. 10-0813: 4 reactions and 3 genes.
The model file names no subsystems; reactions are grouped by the subsystem or pathway that their identifiers have in BiGG, VMH, KEGG or MetaCyc, so a group may be only a fragment of its pathway.
Identifiers like lmt:LMRG_00333 are KEGG genes, often of other species, which seem to stand in for this genome's matching genes.

- 4-Methylcatechol + O2 -> 2-Hydroxy-5-methyl-cis,cis-muconic semialdehyde + H+ in the cytosol. 4-Methylcatechol:oxygen 2,3-oxidoreductase(decyclizing) (EC 1.13.11.2), encoded by lmt:LMRG_00333.
- 3-Methylcatechol + O2 -> 2-Hydroxy-6-oxo-hept-2,4-dienoate + H+ in the cytosol. 3-Methylcatechol:oxygen 2,3-oxidoreductase(decyclizing) (EC 1.13.11.2), encoded by lmt:LMRG_00333.
- NAD + CoA + Propanal <-> NADH + H+ + Propionyl-CoA in the cytosol. Propanal:Nad+ Oxidoreductase (Coa-Acylating) (EC 1.2.1.-, 1.2.1.87), encoded by lmn:LM5578_1238.
- 2-Hydroxy-5-methyl-cis,cis-muconate <-> 2-Oxo-5-methyl-cis-muconate in the cytosol. 2-Hydroxy-5-Methyl-Cis,Cis-Muconate 2-Oxo-5-Methyl-Cis-Muconate Isomerase (EC 5.3.2.-), encoded by lmo:lmo2564.

Subsystem: Xylene degradation